Retinol metabolism in Lactobacillus acetotolerans
Subsystem of Lactobacillus acetotolerans strain UBA4875 (Tjmoutinho/Lactobacillus), a genome-scale metabolic model of Lactobacillus acetotolerans. It holds 4 reactions and 2 genes.
The model file names no subsystems; reactions are grouped by the subsystem or pathway that their identifiers have in BiGG, VMH, KEGG or MetaCyc, so a group may be only a fragment of its pathway.

- Palmitoyl-CoA + Retinol <=> CoA + Retinol palmitate in the cytosol. Palmitoyl-CoA:retinol O-acyltransferase (EC 2.3.1.76), encoded by 1600_._17_._peg_._136.
- Retinol + Acyl-CoA <=> CoA + H+ + Retinyl ester in the cytosol. Acyl-CoA:retinol O-acyltransferase (EC 2.3.1.76), encoded by 1600_._17_._peg_._136.
- NAD + Retinol <=> NADH + H+ + Retinal in the cytosol. Retinol:NAD+ oxidoreductase (EC 1.1.1.1, 1.1.1.105), encoded by 1600_._17_._peg_._93.
- Palmitoyl-CoA + 11-cis-Retinol <=> CoA + 11-cis-Retinyl palmitate in the cytosol. Palmitoyl-CoA:retinol O-acyltransferase (EC 2.3.1.76), encoded by 1600_._17_._peg_._136.

Genes: 1600_._17_._peg_._136, 1600_._17_._peg_._93